One subsystem of AGORA2 Bacteroides stercoris CC31F, a genome-scale metabolic model of Bacteroides stercoris CC31F, version 2.01: 10 reactions and 22 genes.

reaction | equation | compartment | EC | gene rule | PMID
6-phospho-beta-galactosidase | H2O + Lactose 6-phosphate <-> 6-Phospho-D-galactose + beta D-glucose | cytosol | 3.2.1.85 | HMPREF1181_RS05525 or WP_016661436.1 | -
6-Phospho-beta-D-galactoside 6-phosphogalactohydrolase | 6-Phospho-beta-D-galactoside + H2O <-> 6-Phospho-D-galactose + H+ + alcohol | cytosol | - | WP_016661436.1 or HMPREF1181_RS05525 | -
3-Ketolactose galactohydrolase | 3-Ketolactose + H2O <-> 3-Keto-beta-D-galactose + beta D-glucose | cytosol | - | HMPREF1181_RS05050 or WP_016661550.1 or HMPREF1181_RS05425 or HMPREF1181_RS06435 or HMPREF1181_RS05520 or WP_005654640.1 or HMPREF1181_RS07770 or WP_016661425.1 or HMPREF1181_RS03545 or WP_034535865.1 or HMPREF1181_RS10650 or HMPREF1181_RS02825 | -
2-dehydro-3-deoxy-6-phosphogalactonate aldolase | 2-Dehydro-3-deoxy-D-galactonate 6-phosphate <-> Glyceraldehyde 3-phosphate + Pyruvate | cytosol | 4.1.2.21 | WP_016661858.1 or HMPREF1181_RS08690 | -
b-galactosidase | H2O + Lactose -> D-Galactose + D-glucose | cytosol | 3.2.1.23 | (HMPREF1181_RS10650 or HMPREF1181_RS02825 or HMPREF1181_RS07770 or WP_034535865.1 or WP_016661425.1 or HMPREF1181_RS03545 or HMPREF1181_RS05520 or WP_005654640.1 or HMPREF1181_RS05050 or WP_016661550.1 or HMPREF1181_RS05425 or HMPREF1181_RS06435) or (HMPREF1181_RS07770 or WP_016661425.1 or WP_034535865.1 or HMPREF1181_RS03545 or HMPREF1181_RS10650 or HMPREF1181_RS02825 or HMPREF1181_RS05050 or HMPREF1181_RS05425 or WP_016661550.1 or HMPREF1181_RS06435 or HMPREF1181_RS05520 or WP_005654640.1) | -
Galactokinase | ATP + D-Galactose -> ADP + D-galactopyranose 1-phosphate + H+ | cytosol | 2.7.1.6 | WP_005654946.1 or HMPREF1181_RS04445 | -
UDPglucose-Hexose-1-Phosphate Uridylyltransferase | D-galactopyranose 1-phosphate + UDPglucose <-> D-Glucose 1-phosphate + UDP-D-galactose(2-) | cytosol | 2.7.7.12 | - | -
UTP-Glucose-1-Phosphate Uridylyltransferase | D-Glucose 1-phosphate + H+ + UTP <-> Diphosphate + UDPglucose | cytosol | 2.7.7.9 | - | -
UDPglucose 4-Epimerase | UDPglucose <-> UDP-D-galactose(2-) | cytosol | 5.1.3.2 | HMPREF1181_RS15095 or WP_005653469.1 or WP_016660918.1 | -
1,4-Lactone hydroxyacylhydrolase | 1,4-Lactone + H2O <-> 4-Hydroxyacid + H+ | cytosol | - | WP_005652039.1 | -

Subsystem: Galactose metabolism